De Novo Triacylglycerol Biosynthesis TG(20:4(5Z,8Z,11Z,14Z)/22:4(7Z,10Z,13Z,16Z)/20:4(5Z,8Z,11Z,14Z)) (SMP0024895, PW025770)

Organism: Homo sapiens
Category: Metabolic

Summary
A triglyceride (TG, triacylglycerol, TAG, or triacylglyceride) is an ester derived from glycerol and three fatty acids. Triglycerides are the main constituents of body fat in humans and other animals, as well as vegetable fat. They are also present in the blood to enable the bidirectional transference of adipose fat and blood glucose from the liver, and are a major component of human skin oils. (Wikipedia) De novo biosynthesis of triglycerides is also known as the phosphatidic acid pathway, and it is mainly associated with the liver and adipose tissue. All membrane-localized enzymes are coloured dark green in the image. First, dihydroxyacetone phosphate (or glycerone phosphate) from glycolysis is used by the cytosolic enzyme glycerol-3-phosphate dehydrogenase [NAD(+)] to synthesize sn-glycerol 3-phosphate. Second, the mitochondrial outer membrane enzyme glycerol-3-phosphate acyltransferase esterifies an acyl-group to the sn-1 position of sn-glycerol 3-phosphate to form 1-acyl-sn-glycerol 3-phosphate (lysophosphatidic acid or LPA). The next three steps are localized to the endoplasmic reticulum membrane. The enzyme 1-acyl-sn-glycerol-3-phosphate acyltransferase converts LPA into phosphatidic acid (1,2-diacyl-sn-glycerol 3-phosphate) by esterifying an acyl-group to the sn-2 position of the glycerol backbone. Next, magnesium-dependent phosphatidate phosphatase catalyzes the conversion of phosphatidic acid into diacylglycerol. Last, the enzyme diacylglycerol O-acyltransferase synthesizes triacylglycerol from diacylglycerol and a fatty acyl-CoA.

Reactions and transport
1. NADH + Dihydroxyacetone phosphate + Hydrogen Ion => NAD + Glycerol 3-phosphate; catalysed by Glycerol-3-phosphate dehydrogenase [NAD(+)], cytoplasmic (GPD1)
2. Arachidonyl-CoA + Glycerol 3-phosphate => Coenzyme A + LPA(20:4(5Z,8Z,11Z,14Z)/0:0); catalysed by Glycerol-3-phosphate acyltransferase 1, mitochondrial (GPAM)
3. LPA(20:4(5Z,8Z,11Z,14Z)/0:0) + Adrenoyl-CoA => Coenzyme A + PA(20:4(5Z,8Z,11Z,14Z)/22:4(7Z,10Z,13Z,16Z)); catalysed by 1-acyl-sn-glycerol-3-phosphate acyltransferase alpha (AGPAT1)
4. PA(20:4(5Z,8Z,11Z,14Z)/22:4(7Z,10Z,13Z,16Z)) + Water => DG(20:4(5Z,8Z,11Z,14Z)/22:4(7Z,10Z,13Z,16Z)/0:0) + Phosphate; catalysed by Phosphatidate phosphatase LPIN1 (LPIN1)
5. DG(20:4(5Z,8Z,11Z,14Z)/22:4(7Z,10Z,13Z,16Z)/0:0) + Arachidonyl-CoA => Coenzyme A + TG(20:4(5Z,8Z,11Z,14Z)/22:4(7Z,10Z,13Z,16Z)/20:4(5Z,8Z,11Z,14Z)); catalysed by Diacylglycerol O-acyltransferase 1 (DGAT1)

Linked pathways
Glycolysis via Dihydroxyacetone phosphate

Proteins
Glycerol-3-phosphate acyltransferase 1, mitochondrial (GPAM, Q9HCL2); Glycerol-3-phosphate dehydrogenase [NAD(+)], cytoplasmic (GPD1, P21695); 1-acyl-sn-glycerol-3-phosphate acyltransferase alpha (AGPAT1, Q99943); Diacylglycerol O-acyltransferase 1 (DGAT1, O75907); Phosphatidate phosphatase LPIN1 (LPIN1, Q14693)

Metabolites
Adrenoyl-CoA; Arachidonyl-CoA; Coenzyme A; DG(20:4(5Z,8Z,11Z,14Z)/22:4(7Z,10Z,13Z,16Z)/0:0); Dihydroxyacetone phosphate; Glycerol 3-phosphate; Hydrogen Ion; LPA(20:4(5Z,8Z,11Z,14Z)/0:0); NAD; NADH; PA(20:4(5Z,8Z,11Z,14Z)/22:4(7Z,10Z,13Z,16Z)); Phosphate; TG(20:4(5Z,8Z,11Z,14Z)/22:4(7Z,10Z,13Z,16Z)/20:4(5Z,8Z,11Z,14Z)); Water

References
PMID 18238778, PMID 21873652, PMID 16214399, PMID 8944226, PMID 24549054, PMID 7772607, PMID 14702039, PMID 17974005